Lactobacillus reuteri strain IRT (Tjmoutinho/Lactobacillus): Butanoate metabolism
Organism: Limosilactobacillus reuteri
3 reactions and 2 genes.
The model file names no subsystems; reactions are grouped by the subsystem or pathway that their identifiers have in BiGG, VMH, KEGG or MetaCyc, so a group may be only a fragment of its pathway.

1. (R,R)-Butane-2,3-diol:NAD+ oxidoreductase, EC 1.1.1.4
   NAD + BDOH <-> NADH + H+ + ACTN  (cytosol)
   Genes: 1598_.SBML_DOT__peg_._1481

2. (R)-Acetoin racemase, EC 5.1.2.4
   ACTN <-> (S)-Acetoin  (cytosol)
   Genes: 1598_.SBML_DOT__peg_._1195

3. Acetoin:NAD+ oxidoreductase, EC 1.1.1.-, 1.1.1.304, 1.1.1.5
   NAD + ACTN <-> NADH + H+ + DTYL  (cytosol)
   Genes: 1598_.SBML_DOT__peg_._1481

Genes: 1598_.SBML_DOT__peg_._1481, 1598_.SBML_DOT__peg_._1195